Cardiolipin Biosynthesis CL(20:5(5Z,8Z,11Z,14Z,17Z)/14:0/22:5(7Z,10Z,13Z,16Z,19Z)/18:1(9Z)) (SMP0229521)

Organism: Homo sapiens
Category: Metabolite Pathway / Metabolic

Summary
Cardiolipin (CL) is an important component of the inner mitochondrial membrane where it constitutes about 20% of the total lipid composition. It is essential for the optimal function of numerous enzymes that are involved in mitochondrial energy metabolism (Wikipedia). Cardiolipin biosynthesis occurs mainly in the mitochondria, but there also exists an alternative synthesis route for CDP-diacylglycerol that takes place in the endoplasmic reticulum. This second route may supplement this pathway. All membrane-localized enzymes are coloured dark green in the image. First, dihydroxyacetone phosphate (or glycerone phosphate) from glycolysis is used by the cytosolic enzyme glycerol-3-phosphate dehydrogenase [NAD(+)] to synthesize sn-glycerol 3-phosphate. Second, the mitochondrial outer membrane enzyme glycerol-3-phosphate acyltransferase esterifies an acyl-group to the sn-1 position of sn-glycerol 3-phosphate to form 1-acyl-sn-glycerol 3-phosphate (lysophosphatidic acid or LPA). Third, the enzyme 1-acyl-sn-glycerol-3-phosphate acyltransferase converts LPA into phosphatidic acid (PA or 1,2-diacyl-sn-glycerol 3-phosphate) by esterifying an acyl-group to the sn-2 position of the glycerol backbone. PA is then transferred to the inner mitochondrial membrane to continue cardiolipin synthesis. Fourth, magnesium-dependent phosphatidate cytidylyltransferase catalyzes the conversion of PA into CDP-diacylglycerol. Fifth, CDP-diacylglycerol--glycerol-3-phosphate 3-phosphatidyltransferase synthesizes phosphatidylglycerophosphate (PGP). Sixth, phosphatidylglycerophosphatase and protein-tyrosine phosphatase dephosphorylates PGP to form phosphatidylglycerol (PG). Last, cardiolipin synthase catalyzes the synthesis of cardiolipin by transferring a phosphatidyl group from a second CDP-diacylglycerol to PG. It requires a divalent metal cation cofactor.

Proteins
Glycerol-3-phosphate dehydrogenase [NAD(+)], cytoplasmic (GPD1, P21695); 1-Acyl-sn-glycerol-3-phosphate acyltransferase epsilon (AGPAT5, Q9NUQ2); Phosphatidate cytidylyltransferase 2 (CDS2, O95674); CDP-diacylglycerol--glycerol-3-phosphate 3-phosphatidyltransferase, mitochondrial (PGS1, Q32NB8); Phosphatidylglycerophosphatase and protein-tyrosine phosphatase 1 (PTPMT1, Q8WUK0); Cardiolipin synthase (CRLS1, Q9UJA2); Glycerol-3-phosphate acyltransferase

Genes in the diagram
GPAM

Metabolites
CDP-DG(22:5(7Z,10Z,13Z,16Z,19Z)/18:1(9Z)); Coenzyme A; Cytidine monophosphate; Cytidine triphosphate; Dihydroxyacetone phosphate; Eicosapentaenoyl-CoA; Glycerol 3-phosphate; Hydrogen Ion; LysoPA(20:5(5Z,8Z,11Z,14Z,17Z)/0:0); NAD; NADH; PA(20:5(5Z,8Z,11Z,14Z,17Z)/14:0); PG(16:0/16:0); Phosphate; Pyrophosphate; Tetradecanoyl-CoA ; Water

Reactions among these elements
1. Dihydroxyacetone phosphate + NADH => Glycerol 3-phosphate + NAD; catalyst: Glycerol-3-phosphate dehydrogenase [NAD(+)], cytoplasmic (GPD1)
2. Eicosapentaenoyl-CoA + Glycerol 3-phosphate => Coenzyme A + LysoPA(20:5(5Z,8Z,11Z,14Z,17Z)/0:0); catalyst: Glycerol-3-phosphate acyltransferase (GPAM)

References
PMID 16678169, PMID 21173190, PMID 22409430, PMID 18238778, PMID 24549054, PMID 7772607, PMID 14702039, PMID 17974005